Butanoate metabolism in Bacteroidales bacterium UBA6428
Subsystem of 1950698.0 (lanl/friendlyNets), a genome-scale metabolic model of Bacteroidales bacterium UBA6428. It holds 4 reactions and 7 genes.
The model file names no subsystems; reactions are grouped by the subsystem or pathway that their identifiers have in BiGG, VMH, KEGG or MetaCyc, so a group may be only a fragment of its pathway.

1. Butanoyl-CoA:acetate CoA-transferase, EC 2.8.3.8
   Butyryl-CoA + Acetate <-> Butyrate + Acetyl-CoA  (cytosol)
   Genes: MDA3821766.1 or MDA3821767.1

2. rxn02527, EC 1.1.1.-
   Butanal + NADH + H+ <-> n-Butanol + NAD  (cytosol)
   Genes: MDA3823007.1

3. Acetoacetate:CoA ligase (AMP-forming), EC 6.2.1.16
   ATP + CoA + Acetoacetate -> PPi + AMP + H+ + Acetoacetyl-CoA  (cytosol)
   Genes: MDA3822228.1 or MDA3822925.1 or MDA3821412.1

4. butanoyl-CoA:phosphate butanoyltransferase, EC 2.3.1.19
   Phosphate + Butyryl-CoA <-> Butanoylphosphate + CoA  (cytosol)
   Genes: MDA3821057.1

Genes: MDA3821766.1, MDA3821767.1, MDA3823007.1, MDA3822228.1, MDA3822925.1, MDA3821412.1, MDA3821057.1